Pathway: Metabolic pathways - Vanderwaltozyma polyspora (part 1 of 7)
KEGG pathway vpo01100
Organism: Vanderwaltozyma polyspora (Eukaryotes > Fungi > Ascomycetes > Saccharomycetes)
The steps and any description are KEGG's general ones. This genome's genes are matched to them by orthology.
Class: Pathway map

## Fatty acid biosynthesis, elongation (module M00083, complete in this genome)
1. Acetyl-[acyl-carrier protein] + Malonyl-[acyl-carrier protein] <=> Acetoacetyl-[acp]. Acetyl-[acyl-carrier protein] + Malonyl-[acyl-carrier protein] <=> Acetoacetyl-[acp] + CO2 + Acyl-carrier protein (R04355, EC 2.3.1.179, 2.3.1.86). Catalysed by fatty acid synthase subunit alpha, fungi type: Kpol_1002p24; 3-oxoacyl-[acyl-carrier-protein] synthase II: Kpol_1066p49.
2. Acetoacetyl-[acp] <=> (3R)-3-Hydroxybutanoyl-[acyl-carrier protein]. (3R)-3-Hydroxybutanoyl-[acyl-carrier protein] + NADP+ <=> Acetoacetyl-[acp] + NADPH + H+ (R04533, EC 1.1.1.100, 2.3.1.86). Catalysed by 3-oxoacyl-[acyl-carrier protein] reductase: Kpol_1064p10; fatty acid synthase subunit alpha, fungi type: Kpol_1002p24.
3. (3R)-3-Hydroxybutanoyl-[acyl-carrier protein] <=> But-2-enoyl-[acyl-carrier protein]. (3R)-3-Hydroxybutanoyl-[acyl-carrier protein] <=> But-2-enoyl-[acyl-carrier protein] + H2O (R04428, EC 2.3.1.86, 4.2.1.-). Catalysed by fatty acid synthase subunit beta, fungi type: Kpol_1055p60; 3-hydroxyacyl-thioester dehydratase, fungi type: Kpol_339p8.
4. But-2-enoyl-[acyl-carrier protein] <=> Butyryl-[acp]. Butyryl-[acp] + NADP+ <=> But-2-enoyl-[acyl-carrier protein] + NADPH + H+ (R04430, EC 2.3.1.86, 1.3.1.-). Catalysed by fatty acid synthase subunit beta, fungi type: Kpol_1055p60; mitochondrial enoyl-[acyl-carrier protein] reductase / trans-2-enoyl-CoA reductase: Kpol_1036p36.
5. Butyryl-[acp] + Malonyl-[acyl-carrier protein] <=> 3-Oxohexanoyl-[acp]. Butyryl-[acp] + Malonyl-[acyl-carrier protein] <=> 3-Oxohexanoyl-[acp] + CO2 + Acyl-carrier protein (R04952, EC 2.3.1.179, 2.3.1.86). Catalysed by fatty acid synthase subunit alpha, fungi type: Kpol_1002p24; 3-oxoacyl-[acyl-carrier-protein] synthase II: Kpol_1066p49.
6. 3-Oxohexanoyl-[acp] <=> (3R)-3-Hydroxyhexanoyl-[acyl-carrier protein]. (3R)-3-Hydroxyhexanoyl-[acyl-carrier protein] + NADP+ <=> 3-Oxohexanoyl-[acp] + NADPH + H+ (R04953, EC 1.1.1.100, 2.3.1.86). Catalysed by 3-oxoacyl-[acyl-carrier protein] reductase: Kpol_1064p10; fatty acid synthase subunit alpha, fungi type: Kpol_1002p24.
7. (3R)-3-Hydroxyhexanoyl-[acyl-carrier protein] <=> trans-Hex-2-enoyl-[acp]. (3R)-3-Hydroxyhexanoyl-[acyl-carrier protein] <=> trans-Hex-2-enoyl-[acp] + H2O (R04954, EC 2.3.1.86, 4.2.1.-). Catalysed by fatty acid synthase subunit beta, fungi type: Kpol_1055p60; 3-hydroxyacyl-thioester dehydratase, fungi type: Kpol_339p8.
8. trans-Hex-2-enoyl-[acp] <=> Hexanoyl-[acp]. Hexanoyl-[acp] + NADP+ <=> trans-Hex-2-enoyl-[acp] + NADPH + H+ (R04956, EC 2.3.1.86, 1.3.1.-). Catalysed by fatty acid synthase subunit beta, fungi type: Kpol_1055p60; mitochondrial enoyl-[acyl-carrier protein] reductase / trans-2-enoyl-CoA reductase: Kpol_1036p36.
9. Hexanoyl-[acp] + Malonyl-[acyl-carrier protein] <=> 3-Oxooctanoyl-[acp]. Hexanoyl-[acp] + Malonyl-[acyl-carrier protein] <=> 3-Oxooctanoyl-[acp] + CO2 + Acyl-carrier protein (R04957, EC 2.3.1.179, 2.3.1.86). Catalysed by fatty acid synthase subunit alpha, fungi type: Kpol_1002p24; 3-oxoacyl-[acyl-carrier-protein] synthase II: Kpol_1066p49.
10. 3-Oxooctanoyl-[acp] <=> (3R)-3-Hydroxyoctanoyl-[acyl-carrier protein]. (3R)-3-Hydroxyoctanoyl-[acyl-carrier protein] + NADP+ <=> 3-Oxooctanoyl-[acp] + NADPH + H+ (R04536, EC 1.1.1.100, 2.3.1.86). Catalysed by 3-oxoacyl-[acyl-carrier protein] reductase: Kpol_1064p10; fatty acid synthase subunit alpha, fungi type: Kpol_1002p24.
11. (3R)-3-Hydroxyoctanoyl-[acyl-carrier protein] <=> trans-Oct-2-enoyl-[acp]. (3R)-3-Hydroxyoctanoyl-[acyl-carrier protein] <=> trans-Oct-2-enoyl-[acp] + H2O (R04537, EC 2.3.1.86, 4.2.1.-). Catalysed by fatty acid synthase subunit beta, fungi type: Kpol_1055p60; 3-hydroxyacyl-thioester dehydratase, fungi type: Kpol_339p8.
12. trans-Oct-2-enoyl-[acp] <=> Octanoyl-[acp]. Octanoyl-[acp] + NADP+ <=> trans-Oct-2-enoyl-[acp] + NADPH + H+ (R04959, EC 2.3.1.86, 1.3.1.-). Catalysed by fatty acid synthase subunit beta, fungi type: Kpol_1055p60; mitochondrial enoyl-[acyl-carrier protein] reductase / trans-2-enoyl-CoA reductase: Kpol_1036p36.
13. Octanoyl-[acp] + Malonyl-[acyl-carrier protein] <=> 3-Oxodecanoyl-[acp]. Octanoyl-[acp] + Malonyl-[acyl-carrier protein] <=> 3-Oxodecanoyl-[acp] + CO2 + Acyl-carrier protein (R04960, EC 2.3.1.179, 2.3.1.86). Catalysed by fatty acid synthase subunit alpha, fungi type: Kpol_1002p24; 3-oxoacyl-[acyl-carrier-protein] synthase II: Kpol_1066p49.
14. 3-Oxodecanoyl-[acp] <=> (3R)-3-Hydroxydecanoyl-[acyl-carrier protein]. (3R)-3-Hydroxydecanoyl-[acyl-carrier protein] + NADP+ <=> 3-Oxodecanoyl-[acp] + NADPH (R04534, EC 1.1.1.100, 2.3.1.86). Catalysed by 3-oxoacyl-[acyl-carrier protein] reductase: Kpol_1064p10; fatty acid synthase subunit alpha, fungi type: Kpol_1002p24.
15. (3R)-3-Hydroxydecanoyl-[acyl-carrier protein] <=> trans-Dec-2-enoyl-[acp]. (3R)-3-Hydroxydecanoyl-[acyl-carrier protein] <=> trans-Dec-2-enoyl-[acp] + H2O (R04535, EC 2.3.1.86, 4.2.1.-). Catalysed by fatty acid synthase subunit beta, fungi type: Kpol_1055p60; 3-hydroxyacyl-thioester dehydratase, fungi type: Kpol_339p8.
16. trans-Dec-2-enoyl-[acp] <=> Decanoyl-[acp]. Decanoyl-[acp] + NADP+ <=> trans-Dec-2-enoyl-[acp] + NADPH + H+ (R04962, EC 2.3.1.86, 1.3.1.-). Catalysed by fatty acid synthase subunit beta, fungi type: Kpol_1055p60; mitochondrial enoyl-[acyl-carrier protein] reductase / trans-2-enoyl-CoA reductase: Kpol_1036p36.
17. Decanoyl-[acp] + Malonyl-[acyl-carrier protein] <=> 3-Oxododecanoyl-[acp]. Decanoyl-[acp] + Malonyl-[acyl-carrier protein] <=> 3-Oxododecanoyl-[acp] + CO2 + Acyl-carrier protein (R04963, EC 2.3.1.179, 2.3.1.86). Catalysed by fatty acid synthase subunit alpha, fungi type: Kpol_1002p24; 3-oxoacyl-[acyl-carrier-protein] synthase II: Kpol_1066p49.
18. 3-Oxododecanoyl-[acp] <=> (3R)-3-Hydroxydodecanoyl-[acyl-carrier protein]. (3R)-3-Hydroxydodecanoyl-[acyl-carrier protein] + NADP+ <=> 3-Oxododecanoyl-[acp] + NADPH + H+ (R04964, EC 1.1.1.100, 2.3.1.86). Catalysed by 3-oxoacyl-[acyl-carrier protein] reductase: Kpol_1064p10; fatty acid synthase subunit alpha, fungi type: Kpol_1002p24.
19. (3R)-3-Hydroxydodecanoyl-[acyl-carrier protein] <=> trans-Dodec-2-enoyl-[acp]. (3R)-3-Hydroxydodecanoyl-[acyl-carrier protein] <=> trans-Dodec-2-enoyl-[acp] + H2O (R04965, EC 2.3.1.86, 4.2.1.-). Catalysed by fatty acid synthase subunit beta, fungi type: Kpol_1055p60; 3-hydroxyacyl-thioester dehydratase, fungi type: Kpol_339p8.
20. trans-Dodec-2-enoyl-[acp] <=> Dodecanoyl-[acyl-carrier protein]. Dodecanoyl-[acyl-carrier protein] + NADP+ <=> trans-Dodec-2-enoyl-[acp] + NADPH + H+ (R04725, EC 2.3.1.86, 1.3.1.-). Catalysed by fatty acid synthase subunit beta, fungi type: Kpol_1055p60; mitochondrial enoyl-[acyl-carrier protein] reductase / trans-2-enoyl-CoA reductase: Kpol_1036p36.
21. Dodecanoyl-[acyl-carrier protein] + Malonyl-[acyl-carrier protein] <=> 3-Oxotetradecanoyl-[acp]. Dodecanoyl-[acyl-carrier protein] + Malonyl-[acyl-carrier protein] <=> 3-Oxotetradecanoyl-[acp] + CO2 + Acyl-carrier protein (R04726, EC 2.3.1.179, 2.3.1.86). Catalysed by fatty acid synthase subunit alpha, fungi type: Kpol_1002p24; 3-oxoacyl-[acyl-carrier-protein] synthase II: Kpol_1066p49.
22. 3-Oxotetradecanoyl-[acp] <=> (3R)-3-Hydroxytetradecanoyl-[acyl-carrier protein]. (3R)-3-Hydroxytetradecanoyl-[acyl-carrier protein] + NADP+ <=> 3-Oxotetradecanoyl-[acp] + NADPH + H+ (R04566, EC 1.1.1.100, 2.3.1.86). Catalysed by 3-oxoacyl-[acyl-carrier protein] reductase: Kpol_1064p10; fatty acid synthase subunit alpha, fungi type: Kpol_1002p24.
23. (3R)-3-Hydroxytetradecanoyl-[acyl-carrier protein] <=> trans-Tetradec-2-enoyl-[acp]. (3R)-3-Hydroxytetradecanoyl-[acyl-carrier protein] <=> trans-Tetradec-2-enoyl-[acp] + H2O (R04568, EC 2.3.1.86, 4.2.1.-). Catalysed by fatty acid synthase subunit beta, fungi type: Kpol_1055p60; 3-hydroxyacyl-thioester dehydratase, fungi type: Kpol_339p8.
24. trans-Tetradec-2-enoyl-[acp] <=> Tetradecanoyl-[acp]. Tetradecanoyl-[acp] + NADP+ <=> trans-Tetradec-2-enoyl-[acp] + NADPH + H+ (R04967, EC 2.3.1.86, 1.3.1.-). Catalysed by fatty acid synthase subunit beta, fungi type: Kpol_1055p60; mitochondrial enoyl-[acyl-carrier protein] reductase / trans-2-enoyl-CoA reductase: Kpol_1036p36.
25. Tetradecanoyl-[acp] + Malonyl-[acyl-carrier protein] <=> 3-Oxohexadecanoyl-[acp]. Tetradecanoyl-[acp] + Malonyl-[acyl-carrier protein] <=> 3-Oxohexadecanoyl-[acp] + CO2 + Acyl-carrier protein (R04968, EC 2.3.1.179, 2.3.1.86). Catalysed by fatty acid synthase subunit alpha, fungi type: Kpol_1002p24; 3-oxoacyl-[acyl-carrier-protein] synthase II: Kpol_1066p49.
26. 3-Oxohexadecanoyl-[acp] <=> (3R)-3-Hydroxypalmitoyl-[acyl-carrier protein]. (3R)-3-Hydroxypalmitoyl-[acyl-carrier protein] + NADP+ <=> 3-Oxohexadecanoyl-[acp] + NADPH + H+ (R04543, EC 1.1.1.100, 2.3.1.86). Catalysed by 3-oxoacyl-[acyl-carrier protein] reductase: Kpol_1064p10; fatty acid synthase subunit alpha, fungi type: Kpol_1002p24.
27. (3R)-3-Hydroxypalmitoyl-[acyl-carrier protein] <=> trans-Hexadec-2-enoyl-[acp]. (3R)-3-Hydroxypalmitoyl-[acyl-carrier protein] <=> trans-Hexadec-2-enoyl-[acp] + H2O (R04544, EC 2.3.1.86, 4.2.1.-). Catalysed by fatty acid synthase subunit beta, fungi type: Kpol_1055p60; 3-hydroxyacyl-thioester dehydratase, fungi type: Kpol_339p8.
28. trans-Hexadec-2-enoyl-[acp] <=> Hexadecanoyl-[acp]. Hexadecanoyl-[acp] + NADP+ <=> trans-Hexadec-2-enoyl-[acp] + NADPH + H+ (R04970, EC 2.3.1.86, 1.3.1.-). Catalysed by fatty acid synthase subunit beta, fungi type: Kpol_1055p60; mitochondrial enoyl-[acyl-carrier protein] reductase / trans-2-enoyl-CoA reductase: Kpol_1036p36.

## Citrate cycle (TCA cycle, Krebs cycle) (module M00009, complete in this genome)
1. Acetyl-CoA + Oxaloacetate <=> Citrate. Citrate + CoA <=> Acetyl-CoA + H2O + Oxaloacetate (R00351, EC 2.3.3.1). Catalysed by citrate synthase: Kpol_1014p7, Kpol_354p6.
2. Citrate <=> Isocitrate. Citrate <=> cis-Aconitate + H2O (R01325, EC 4.2.1.3). Catalysed by aconitate hydratase: Kpol_1026p29. Then: Isocitrate <=> cis-Aconitate + H2O (R01900, EC 4.2.1.3). Catalysed by aconitate hydratase: Kpol_1026p29. Alternatively: Citrate <=> Isocitrate (R01324, EC 4.2.1.3). Catalysed by aconitate hydratase: Kpol_1026p29.
3. Isocitrate <=> 2-Oxoglutarate. Isocitrate + NADP+ <=> Oxalosuccinate + NADPH + H+ (R01899, EC 1.1.1.42). Catalysed by isocitrate dehydrogenase: Kpol_1048p70, Kpol_1055p78. Then: Oxalosuccinate <=> 2-Oxoglutarate + CO2 (R00268, EC 1.1.1.42). Catalysed by isocitrate dehydrogenase: Kpol_1048p70, Kpol_1055p78. Alternatively: Isocitrate + NADP+ <=> 2-Oxoglutarate + CO2 + NADPH + H+ (R00267, EC 1.1.1.42). Catalysed by isocitrate dehydrogenase: Kpol_1048p70, Kpol_1055p78. Alternatively: Isocitrate + NAD+ <=> 2-Oxoglutarate + CO2 + NADH + H+ (R00709, EC 1.1.1.41). Catalysed by isocitrate dehydrogenase (NAD+): Kpol_1039p35, Kpol_440p12, Kpol_543p8.
4. 2-Oxoglutarate + Enzyme N6-(lipoyl)lysine => [Dihydrolipoyllysine-residue succinyltransferase] S-succinyldihydrolipoyllysine. 2-Oxoglutarate + Thiamin diphosphate <=> 3-Carboxy-1-hydroxypropyl-ThPP + CO2 (R00621, EC 1.2.4.2). Catalysed by 2-oxoglutarate dehydrogenase E1 component: Kpol_1039p16. Then: 3-Carboxy-1-hydroxypropyl-ThPP + Enzyme N6-(lipoyl)lysine <=> [Dihydrolipoyllysine-residue succinyltransferase] S-succinyldihydrolipoyllysine + Thiamin diphosphate (R03316, EC 1.2.4.2). Catalysed by 2-oxoglutarate dehydrogenase E1 component: Kpol_1039p16. Alternatively: 2-Oxoglutarate + Enzyme N6-(lipoyl)lysine <=> [Dihydrolipoyllysine-residue succinyltransferase] S-succinyldihydrolipoyllysine + CO2 (R01700, EC 1.2.4.2). Catalysed by 2-oxoglutarate dehydrogenase E1 component: Kpol_1039p16.
5. [Dihydrolipoyllysine-residue succinyltransferase] S-succinyldihydrolipoyllysine => Succinyl-CoA + Enzyme N6-(dihydrolipoyl)lysine. Succinyl-CoA + Enzyme N6-(dihydrolipoyl)lysine <=> CoA + [Dihydrolipoyllysine-residue succinyltransferase] S-succinyldihydrolipoyllysine (R02570, EC 2.3.1.61). Catalysed by 2-oxoglutarate dehydrogenase E2 component (dihydrolipoamide succinyltransferase): Kpol_344p5.
6. Enzyme N6-(dihydrolipoyl)lysine <=> Enzyme N6-(lipoyl)lysine. Enzyme N6-(dihydrolipoyl)lysine + NAD+ <=> Enzyme N6-(lipoyl)lysine + NADH + H+ (R07618, EC 1.8.1.4). Catalysed by dihydrolipoyl dehydrogenase: Kpol_1011p13.
7. Succinyl-CoA <=> Succinate. GTP + Succinate + CoA <=> GDP + Orthophosphate + Succinyl-CoA (R00432, EC 6.2.1.4). Catalysed by succinyl-CoA synthetase alpha subunit: Kpol_440p13; succinyl-CoA synthetase beta subunit: Kpol_1050p74. Alternatively: ITP + Succinate + CoA <=> IDP + Orthophosphate + Succinyl-CoA (R00727, EC 6.2.1.4). Catalysed by succinyl-CoA synthetase alpha subunit: Kpol_440p13; succinyl-CoA synthetase beta subunit: Kpol_1050p74.
8. Succinate <=> Fumarate. Quinone + Succinate <=> Hydroquinone + Fumarate (R02164, EC 1.3.5.1). Catalysed by succinate dehydrogenase (ubiquinone) flavoprotein subunit: Kpol_543p66; succinate dehydrogenase (ubiquinone) iron-sulfur subunit: Kpol_1070p4, Kpol_388p3; succinate dehydrogenase (ubiquinone) cytochrome b560 subunit: Kpol_1018p147; succinate dehydrogenase (ubiquinone) membrane anchor subunit: Kpol_1024p21.
9. Fumarate <=> (S)-Malate. (S)-Malate <=> Fumarate + H2O (R01082, EC 4.2.1.2). Catalysed by fumarate hydratase, class II: Kpol_1032p4, Kpol_1045p76.
10. (S)-Malate <=> Oxaloacetate. (S)-Malate + NAD+ <=> Oxaloacetate + NADH + H+ (R00342, EC 1.1.1.37). Catalysed by malate dehydrogenase: Kpol_1020p28, Kpol_1041p28, Kpol_1073p7, Kpol_1076p4.

## Valine/isoleucine biosynthesis, pyruvate => valine / 2-oxobutanoate => isoleucine (module M00019, complete in this genome)
1. Pyruvate <=> (S)-2-Acetolactate. (S)-2-Acetolactate + CO2 <=> 2 Pyruvate (R00226, EC 2.2.1.6). Catalysed by acetolactate synthase I/II/III large subunit: Kpol_297p12; acetolactate synthase I/III small subunit: Kpol_487p4.
2. (S)-2-Acetolactate <=> 3-Hydroxy-3-methyl-2-oxobutanoic acid (R05071, EC 1.1.1.86). Catalysed by ketol-acid reductoisomerase: Kpol_543p30.
3. 3-Hydroxy-3-methyl-2-oxobutanoic acid => (R)-2,3-Dihydroxy-3-methylbutanoate. (R)-2,3-Dihydroxy-3-methylbutanoate + NADP+ <=> 3-Hydroxy-3-methyl-2-oxobutanoic acid + NADPH + H+ (R04440, EC 1.1.1.86). Catalysed by ketol-acid reductoisomerase: Kpol_543p30.
Alternative to steps 2-3: (S)-2-Acetolactate => (R)-2,3-Dihydroxy-3-methylbutanoate. (R)-2,3-Dihydroxy-3-methylbutanoate + NADP+ <=> (S)-2-Acetolactate + NADPH + H+ (R04439, EC 1.1.1.86). Catalysed by ketol-acid reductoisomerase: Kpol_543p30.
4. (R)-2,3-Dihydroxy-3-methylbutanoate <=> 3-Methyl-2-oxobutanoic acid. (R)-2,3-Dihydroxy-3-methylbutanoate <=> 3-Methyl-2-oxobutanoic acid + H2O (R04441, EC 4.2.1.9). Catalysed by dihydroxy-acid dehydratase: Kpol_1050p34.
5. 3-Methyl-2-oxobutanoic acid <=> L-Valine. L-Valine + 2-Oxoglutarate <=> 3-Methyl-2-oxobutanoic acid + L-Glutamate (R01214, EC 2.6.1.42). Catalysed by branched-chain amino acid aminotransferase: Kpol_1000p11, Kpol_265p4.
6. New starting compound: 2-Oxobutanoate <=> (S)-2-Aceto-2-hydroxybutanoate. Pyruvate + 2-Oxobutanoate <=> (S)-2-Aceto-2-hydroxybutanoate + CO2 (R08648, EC 2.2.1.6). Catalysed by acetolactate synthase I/II/III large subunit: Kpol_297p12; acetolactate synthase I/III small subunit: Kpol_487p4.
7. (S)-2-Aceto-2-hydroxybutanoate <=> (R)-3-Hydroxy-3-methyl-2-oxopentanoate (R05069, EC 1.1.1.86). Catalysed by ketol-acid reductoisomerase: Kpol_543p30.
8. (R)-3-Hydroxy-3-methyl-2-oxopentanoate => (R)-2,3-Dihydroxy-3-methylpentanoate. (R)-2,3-Dihydroxy-3-methylpentanoate + NADP+ <=> (R)-3-Hydroxy-3-methyl-2-oxopentanoate + NADPH + H+ (R05068, EC 1.1.1.86). Catalysed by ketol-acid reductoisomerase: Kpol_543p30.
9. (R)-2,3-Dihydroxy-3-methylpentanoate <=> (S)-3-Methyl-2-oxopentanoic acid. (R)-2,3-Dihydroxy-3-methylpentanoate <=> (S)-3-Methyl-2-oxopentanoic acid + H2O (R05070, EC 4.2.1.9). Catalysed by dihydroxy-acid dehydratase: Kpol_1050p34.
10. (S)-3-Methyl-2-oxopentanoic acid <=> L-Isoleucine. L-Isoleucine + 2-Oxoglutarate <=> (S)-3-Methyl-2-oxopentanoic acid + L-Glutamate (R02199, EC 2.6.1.42). Catalysed by branched-chain amino acid aminotransferase: Kpol_1000p11, Kpol_265p4.

## Lysine biosynthesis, AAA pathway, 2-oxoglutarate => 2-aminoadipate => lysine (module M00030, complete in this genome)
1. 2-Oxoglutarate + Acetyl-CoA <=> (R)-2-Hydroxybutane-1,2,4-tricarboxylate. Acetyl-CoA + H2O + 2-Oxoglutarate <=> (R)-2-Hydroxybutane-1,2,4-tricarboxylate + CoA (R00271, EC 2.3.3.14). Catalysed by homocitrate synthase: Kpol_2000p11.
2. (R)-2-Hydroxybutane-1,2,4-tricarboxylate <=> (Z)-But-1-ene-1,2,4-tricarboxylate. (R)-2-Hydroxybutane-1,2,4-tricarboxylate <=> (Z)-But-1-ene-1,2,4-tricarboxylate + H2O (R03444, EC 4.2.1.-). Catalysed by homoaconitase: Kpol_2001p56.
3. (Z)-But-1-ene-1,2,4-tricarboxylate <=> Homoisocitrate. Homoisocitrate <=> (Z)-But-1-ene-1,2,4-tricarboxylate + H2O (R04371, EC 4.2.1.36). Catalysed by homoaconitate hydratase: Kpol_1031p57.
4. Homoisocitrate <=> 2-Oxoadipate. Homoisocitrate + NAD+ <=> 2-Oxoadipate + CO2 + NADH + H+ (R01934, EC 1.1.1.87). Catalysed by homoisocitrate dehydrogenase: Kpol_1003p39.
5. 2-Oxoadipate <=> L-2-Aminoadipate. L-2-Aminoadipate + 2-Oxoglutarate <=> 2-Oxoadipate + L-Glutamate (R01939, EC 2.6.1.39). Catalysed by aromatic amino acid aminotransferase I / 2-aminoadipate transaminase: Kpol_278p2.
6. L-2-Aminoadipate <=> L-2-Aminoadipate adenylate. L-2-Aminoadipate + ATP <=> L-2-Aminoadipate adenylate + Diphosphate (R03098, EC 1.2.1.95). Catalysed by L-2-aminoadipate reductase: Kpol_1006p6.
7. L-2-Aminoadipate adenylate <=> alpha-Aminoadipoyl-S-acyl enzyme. L-2-Aminoadipate adenylate + Holo-Lys2 <=> alpha-Aminoadipoyl-S-acyl enzyme + AMP (R04863, EC 1.2.1.95). Catalysed by L-2-aminoadipate reductase: Kpol_1006p6.
8. alpha-Aminoadipoyl-S-acyl enzyme <=> L-2-Aminoadipate 6-semialdehyde. alpha-Aminoadipoyl-S-acyl enzyme + NADPH + H+ <=> L-2-Aminoadipate 6-semialdehyde + Holo-Lys2 + NADP+ (R04390, EC 1.2.1.95). Catalysed by L-2-aminoadipate reductase: Kpol_1006p6.
9. L-2-Aminoadipate 6-semialdehyde <=> N6-(L-1,3-Dicarboxypropyl)-L-lysine. N6-(L-1,3-Dicarboxypropyl)-L-lysine + NADP+ + H2O <=> L-Glutamate + L-2-Aminoadipate 6-semialdehyde + NADPH + H+ (R02315, EC 1.5.1.10). Catalysed by saccharopine dehydrogenase (NADP+, L-glutamate forming): Kpol_1028p12.
10. N6-(L-1,3-Dicarboxypropyl)-L-lysine <=> L-Lysine. N6-(L-1,3-Dicarboxypropyl)-L-lysine + NAD+ + H2O <=> L-Lysine + 2-Oxoglutarate + NADH + H+ (R00715, EC 1.5.1.7). Catalysed by saccharopine dehydrogenase (NAD+, L-lysine forming): Kpol_1057p13.

## De novo purine biosynthesis, PRPP + glutamine => IMP (module M00048, complete in this genome)
1. 5-Phospho-alpha-D-ribose 1-diphosphate + L-Glutamine <=> 5-Phosphoribosylamine. 5-Phosphoribosylamine + Diphosphate + L-Glutamate <=> L-Glutamine + 5-Phospho-alpha-D-ribose 1-diphosphate + H2O (R01072, EC 2.4.2.14). Catalysed by amidophosphoribosyltransferase: Kpol_1028p69.
2. 5-Phosphoribosylamine <=> 5'-Phosphoribosylglycinamide. ATP + 5-Phosphoribosylamine + Glycine <=> ADP + Orthophosphate + 5'-Phosphoribosylglycinamide (R04144, EC 6.3.4.13). Catalysed by phosphoribosylamine--glycine ligase / phosphoribosylformylglycinamidine cyclo-ligase: Kpol_460p16.
3. 5'-Phosphoribosylglycinamide <=> 5'-Phosphoribosyl-N-formylglycinamide. 10-Formyltetrahydrofolate + 5'-Phosphoribosylglycinamide <=> Tetrahydrofolate + 5'-Phosphoribosyl-N-formylglycinamide (R04325, EC 2.1.2.2). Catalysed by phosphoribosylglycinamide formyltransferase: Kpol_363p3.
4. 5'-Phosphoribosyl-N-formylglycinamide <=> 2-(Formamido)-N1-(5'-phosphoribosyl)acetamidine. ATP + 5'-Phosphoribosyl-N-formylglycinamide + L-Glutamine + H2O <=> ADP + Orthophosphate + 2-(Formamido)-N1-(5'-phosphoribosyl)acetamidine + L-Glutamate (R04463, EC 6.3.5.3). Catalysed by phosphoribosylformylglycinamidine synthase: Kpol_337p2.
5. 2-(Formamido)-N1-(5'-phosphoribosyl)acetamidine <=> Aminoimidazole ribotide. ATP + 2-(Formamido)-N1-(5'-phosphoribosyl)acetamidine <=> ADP + Orthophosphate + Aminoimidazole ribotide (R04208, EC 6.3.3.1). Catalysed by phosphoribosylamine--glycine ligase / phosphoribosylformylglycinamidine cyclo-ligase: Kpol_460p16.
6. Aminoimidazole ribotide <=> 5-Carboxyamino-1-(5-phospho-D-ribosyl)imidazole. Reaction R07404. No gene is listed for this step.
7. 5-Carboxyamino-1-(5-phospho-D-ribosyl)imidazole <=> 1-(5-Phospho-D-ribosyl)-5-amino-4-imidazolecarboxylate. Reaction R07405. No gene is listed for this step.
Alternative to steps 6-7: Aminoimidazole ribotide <=> 1-(5-Phospho-D-ribosyl)-5-amino-4-imidazolecarboxylate. 1-(5-Phospho-D-ribosyl)-5-amino-4-imidazolecarboxylate <=> Aminoimidazole ribotide + CO2 (R04209, EC 4.1.1.21). Catalysed by phosphoribosylaminoimidazole carboxylase: Kpol_440p3.
8. 1-(5-Phospho-D-ribosyl)-5-amino-4-imidazolecarboxylate <=> 1-(5'-Phosphoribosyl)-5-amino-4-(N-succinocarboxamide)-imidazole. ATP + 1-(5-Phospho-D-ribosyl)-5-amino-4-imidazolecarboxylate + L-Aspartate <=> ADP + Orthophosphate + 1-(5'-Phosphoribosyl)-5-amino-4-(N-succinocarboxamide)-imidazole (R04591, EC 6.3.2.6). Catalysed by phosphoribosylaminoimidazole-succinocarboxamide synthase: Kpol_1037p8.
9. 1-(5'-Phosphoribosyl)-5-amino-4-(N-succinocarboxamide)-imidazole <=> 1-(5'-Phosphoribosyl)-5-amino-4-imidazolecarboxamide. 1-(5'-Phosphoribosyl)-5-amino-4-(N-succinocarboxamide)-imidazole <=> Fumarate + 1-(5'-Phosphoribosyl)-5-amino-4-imidazolecarboxamide (R04559, EC 4.3.2.2). Catalysed by adenylosuccinate lyase: Kpol_1042p16.
10. 1-(5'-Phosphoribosyl)-5-amino-4-imidazolecarboxamide <=> 1-(5'-Phosphoribosyl)-5-formamido-4-imidazolecarboxamide. 10-Formyltetrahydrofolate + 1-(5'-Phosphoribosyl)-5-amino-4-imidazolecarboxamide <=> Tetrahydrofolate + 1-(5'-Phosphoribosyl)-5-formamido-4-imidazolecarboxamide (R04560, EC 2.1.2.3). Catalysed by phosphoribosylaminoimidazolecarboxamide formyltransferase / IMP cyclohydrolase: Kpol_1025p15, Kpol_208p4.
11. 1-(5'-Phosphoribosyl)-5-formamido-4-imidazolecarboxamide <=> IMP. IMP + H2O <=> 1-(5'-Phosphoribosyl)-5-formamido-4-imidazolecarboxamide (R01127, EC 3.5.4.10). Catalysed by phosphoribosylaminoimidazolecarboxamide formyltransferase / IMP cyclohydrolase: Kpol_1025p15, Kpol_208p4.

## Glycolysis (Embden-Meyerhof pathway), glucose => pyruvate (module M00001, complete in this genome)
1. alpha-D-Glucose <=> alpha-D-Glucose 6-phosphate. ATP + alpha-D-Glucose <=> ADP + alpha-D-Glucose 6-phosphate (R01786, EC 2.7.1.1). Catalysed by hexokinase: Kpol_2000p103, Kpol_2002p32, Kpol_507p3.
2. alpha-D-Glucose 6-phosphate <=> D-Fructose 6-phosphate (R13199, EC 5.3.1.9). Catalysed by glucose-6-phosphate isomerase: Kpol_1024p40.
3. D-Fructose 6-phosphate <=> D-Fructose 1,6-bisphosphate. ATP + D-Fructose 6-phosphate <=> ADP + D-Fructose 1,6-bisphosphate (R00756, EC 2.7.1.11). Catalysed by 6-phosphofructokinase 1: Kpol_1018p12, Kpol_1050p72, Kpol_1060p13.
4. D-Fructose 1,6-bisphosphate <=> Glycerone phosphate + D-Glyceraldehyde 3-phosphate (R01068, EC 4.1.2.13). Catalysed by fructose-bisphosphate aldolase, class II: Kpol_1064p4, Kpol_278p5.
5. Glycerone phosphate <=> D-Glyceraldehyde 3-phosphate. D-Glyceraldehyde 3-phosphate <=> Glycerone phosphate (R01015, EC 5.3.1.1). Catalysed by triosephosphate isomerase (TIM): Kpol_1071p12.
6. D-Glyceraldehyde 3-phosphate <=> 3-Phospho-D-glyceroyl phosphate. D-Glyceraldehyde 3-phosphate + Orthophosphate + NAD+ <=> 3-Phospho-D-glyceroyl phosphate + NADH + H+ (R01061, EC 1.2.1.12). Catalysed by glyceraldehyde 3-phosphate dehydrogenase (phosphorylating): Kpol_1060p40.
7. 3-Phospho-D-glyceroyl phosphate <=> 3-Phospho-D-glycerate. ATP + 3-Phospho-D-glycerate <=> ADP + 3-Phospho-D-glyceroyl phosphate (R01512, EC 2.7.2.3). Catalysed by phosphoglycerate kinase: Kpol_1050p17.
8. 3-Phospho-D-glycerate <=> 2-Phospho-D-glycerate. 2-Phospho-D-glycerate <=> 3-Phospho-D-glycerate (R01518, EC 5.4.2.11). Catalysed by 2,3-bisphosphoglycerate-dependent phosphoglycerate mutase: Kpol_1045p50, Kpol_543p69.
9. 2-Phospho-D-glycerate <=> Phosphoenolpyruvate. 2-Phospho-D-glycerate <=> Phosphoenolpyruvate + H2O (R00658, EC 4.2.1.11). Catalysed by enolase 1/2/3: Kpol_1050p87, Kpol_260p5.
10. Phosphoenolpyruvate <=> Pyruvate. ATP + Pyruvate <=> ADP + Phosphoenolpyruvate (R00200, EC 2.7.1.40). Catalysed by pyruvate kinase: Kpol_367p8.

## Deoxyribonucleotide biosynthesis, ADP/GDP/CDP/UDP => dATP/dGTP/dCTP/dUTP (module M00053, complete in this genome)
1. ADP <=> dADP. dADP + Thioredoxin disulfide + H2O <=> Thioredoxin + ADP (R02017, EC 1.17.4.1). Catalysed by ribonucleoside-diphosphate reductase subunit M1: Kpol_259p5, Kpol_411p13; ribonucleoside-diphosphate reductase subunit M2: Kpol_1056p47, Kpol_2002p84, Kpol_2002p85, Kpol_478p6.
2. dADP <=> dATP. ATP + dADP <=> ADP + dATP (R01137, EC 2.7.4.6). Catalysed by nucleoside-diphosphate kinase: Kpol_1013p24.
3. New starting compound: GDP <=> dGDP. dGDP + Thioredoxin disulfide + H2O <=> GDP + Thioredoxin (R02019, EC 1.17.4.1). Catalysed by ribonucleoside-diphosphate reductase subunit M1: Kpol_259p5, Kpol_411p13; ribonucleoside-diphosphate reductase subunit M2: Kpol_1056p47, Kpol_2002p84, Kpol_2002p85, Kpol_478p6.
4. dGDP <=> dGTP. ATP + dGDP <=> ADP + dGTP (R01857, EC 2.7.4.6). Catalysed by nucleoside-diphosphate kinase: Kpol_1013p24.
5. New starting compound: CDP <=> dCDP. dCDP + Thioredoxin disulfide + H2O <=> Thioredoxin + CDP (R02024, EC 1.17.4.1). Catalysed by ribonucleoside-diphosphate reductase subunit M1: Kpol_259p5, Kpol_411p13; ribonucleoside-diphosphate reductase subunit M2: Kpol_1056p47, Kpol_2002p84, Kpol_2002p85, Kpol_478p6.
6. dCDP <=> dCTP. ATP + dCDP <=> ADP + dCTP (R02326, EC 2.7.4.6). Catalysed by nucleoside-diphosphate kinase: Kpol_1013p24.
7. New starting compound: UDP <=> dUDP. dUDP + Thioredoxin disulfide + H2O <=> Thioredoxin + UDP (R02018, EC 1.17.4.1). Catalysed by ribonucleoside-diphosphate reductase subunit M1: Kpol_259p5, Kpol_411p13; ribonucleoside-diphosphate reductase subunit M2: Kpol_1056p47, Kpol_2002p84, Kpol_2002p85, Kpol_478p6.
8. dUDP <=> dUTP. ATP + dUDP <=> ADP + dUTP (R02331, EC 2.7.4.6). Catalysed by nucleoside-diphosphate kinase: Kpol_1013p24.

## Methionine salvage pathway (module M00034, complete in this genome)
1. L-Methionine <=> S-Adenosyl-L-methionine. Orthophosphate + Diphosphate + S-Adenosyl-L-methionine <=> ATP + L-Methionine + H2O (R00177, EC 2.5.1.6). Catalysed by S-adenosylmethionine synthetase: Kpol_2000p86.
2. S-Adenosyl-L-methionine <=> S-Adenosylmethioninamine. S-Adenosyl-L-methionine + H+ <=> S-Adenosylmethioninamine + CO2 (R00178, EC 4.1.1.50). Catalysed by S-adenosylmethionine decarboxylase: Kpol_543p74.
3. S-Adenosylmethioninamine <=> 5'-Methylthioadenosine. S-Adenosylmethioninamine + Putrescine <=> 5'-Methylthioadenosine + Spermidine (R01920, EC 2.5.1.16). Catalysed by spermidine synthase: Kpol_1065p17.
4. 5'-Methylthioadenosine <=> 5-Methylthio-D-ribose. Reaction R01401. No gene is listed for this step.
5. 5-Methylthio-D-ribose <=> S-Methyl-5-thio-D-ribose 1-phosphate. Reaction R04143. No gene is listed for this step.
Alternative to steps 4-5: 5'-Methylthioadenosine <=> S-Methyl-5-thio-D-ribose 1-phosphate. 5'-Methylthioadenosine + Orthophosphate <=> Adenine + S-Methyl-5-thio-D-ribose 1-phosphate (R01402, EC 2.4.2.28). Catalysed by 5'-methylthioadenosine phosphorylase: Kpol_2002p102.
6. S-Methyl-5-thio-D-ribose 1-phosphate <=> S-Methyl-5-thio-D-ribulose 1-phosphate (R04420, EC 5.3.1.23). Catalysed by methylthioribose-1-phosphate isomerase: Kpol_359p2.
7. S-Methyl-5-thio-D-ribulose 1-phosphate <=> 2,3-Diketo-5-methylthiopentyl-1-phosphate. S-Methyl-5-thio-D-ribulose 1-phosphate <=> 2,3-Diketo-5-methylthiopentyl-1-phosphate + H2O (R07392, EC 4.2.1.109). Catalysed by methylthioribulose-1-phosphate dehydratase: Kpol_1050p40.
8. 2,3-Diketo-5-methylthiopentyl-1-phosphate <=> 2-Hydroxy-3-keto-5-methylthiopentenyl-1-phosphate. Reaction R07393. No gene is listed for this step.
9. 2-Hydroxy-3-keto-5-methylthiopentenyl-1-phosphate <=> 1,2-Dihydroxy-5-(methylthio)pent-1-en-3-one. Reaction R07394. No gene is listed for this step.
Alternative to steps 8-9: 2,3-Diketo-5-methylthiopentyl-1-phosphate <=> 1,2-Dihydroxy-5-(methylthio)pent-1-en-3-one. 2,3-Diketo-5-methylthiopentyl-1-phosphate + H2O <=> 1,2-Dihydroxy-5-(methylthio)pent-1-en-3-one + Orthophosphate (R07395, EC 3.1.3.77). Catalysed by enolase-phosphatase E1: Kpol_1059p21.
10. 1,2-Dihydroxy-5-(methylthio)pent-1-en-3-one <=> 4-Methylthio-2-oxobutanoic acid. 1,2-Dihydroxy-5-(methylthio)pent-1-en-3-one + Oxygen <=> 4-Methylthio-2-oxobutanoic acid + Formate (R07364, EC 1.13.11.54). Catalysed by 1,2-dihydroxy-3-keto-5-methylthiopentene dioxygenase: Kpol_370p2.
11. 4-Methylthio-2-oxobutanoic acid => L-Methionine. Reaction R07396 or R12507. No gene is listed for this step.

## Gluconeogenesis, oxaloacetate => fructose-6P (module M00003, complete in this genome)
1. Oxaloacetate <=> Phosphoenolpyruvate. ATP + Oxaloacetate <=> ADP + Phosphoenolpyruvate + CO2 (R00341, EC 4.1.1.49). Catalysed by phosphoenolpyruvate carboxykinase (ATP): Kpol_1043p75.
2. Phosphoenolpyruvate <=> 2-Phospho-D-glycerate. Reaction R00658 (Kpol_1050p87, Kpol_260p5), as in step 9 of module M00001.
3. 2-Phospho-D-glycerate <=> 3-Phospho-D-glycerate. Reaction R01518 (Kpol_1045p50, Kpol_543p69), as in step 8 of module M00001.
4. 3-Phospho-D-glycerate <=> 3-Phospho-D-glyceroyl phosphate. Reaction R01512 (Kpol_1050p17), as in step 7 of module M00001.
5. 3-Phospho-D-glyceroyl phosphate <=> D-Glyceraldehyde 3-phosphate. Reaction R01061 (Kpol_1060p40), as in step 6 of module M00001.
6. D-Glyceraldehyde 3-phosphate <=> Glycerone phosphate. Reaction R01015 (Kpol_1071p12), as in step 5 of module M00001.
7. Glycerone phosphate + D-Glyceraldehyde 3-phosphate <=> D-Fructose 1,6-bisphosphate. Reaction R01068 (Kpol_1064p4, Kpol_278p5), as in step 4 of module M00001.
8. D-Fructose 1,6-bisphosphate <=> D-Fructose 6-phosphate. D-Fructose 1,6-bisphosphate + H2O <=> D-Fructose 6-phosphate + Orthophosphate (R00762, EC 3.1.3.11). Catalysed by fructose-1,6-bisphosphatase I: Kpol_483p3.

## Heme biosynthesis, animals and fungi, glycine => heme (module M00868, complete in this genome)
1. Glycine <=> 5-Aminolevulinate. Succinyl-CoA + Glycine <=> 5-Aminolevulinate + CoA + CO2 (R00830, EC 2.3.1.37). Catalysed by 5-aminolevulinate synthase: Kpol_1031p56.
2. 5-Aminolevulinate <=> Porphobilinogen. 2 5-Aminolevulinate <=> Porphobilinogen + 2 H2O (R00036, EC 4.2.1.24). Catalysed by porphobilinogen synthase: Kpol_257p3.
